Citrate cycle (TCA cycle) in Lactobacillus jensenii
Subsystem of Lactobacillus_jensenii_269-3_RAST_fbamodel_SEED_model (opencobra/COBRA.papers), a genome-scale metabolic model of Lactobacillus jensenii. It holds 3 reactions and 2 genes.
The model file names no subsystems; reactions are grouped by the subsystem or pathway that their identifiers have in BiGG, VMH, KEGG or MetaCyc, so a group may be only a fragment of its pathway.

1. (S)-malate:NAD+ oxidoreductase, EC 1.1.1.299, 1.1.1.37
   NAD + L-Malate <-> NADH + Oxaloacetate + H+  (cytosol_0)
   Genes: Lactobacillus_jensenii_269-3.RAST.CDS.1026

2. S malate hydro lyase fumarate forming, EC 4.2.1.2
   L-Malate <-> H2O + Fumarate  (cytosol_0)
   Genes: Lactobacillus_jensenii_269-3.RAST.CDS.1032

3. Succinate:CoA ligase (ADP-forming), EC 6.2.1.5
   Succinate + CoA + ATP -> ADP + Phosphate + Succinyl-CoA  (cytosol_0)
   Genes: unknown gene

Genes: Lactobacillus_jensenii_269-3.RAST.CDS.1026, Lactobacillus_jensenii_269-3.RAST.CDS.1032